AGORA2 Bacillus cereus E33L: Nucleotide salvage pathway
Organism: Bacillus cereus E33L
4 reactions and 7 genes.

reaction | equation | compartment | EC | gene rule | PMID
Adenine Phosphoribosyltransferase | Adenine + 5-Phospho-alpha-D-ribose 1-diphosphate -> AMP + Diphosphate | cytosol | 2.4.2.7, 2.4.2.8 | BF28_RS08915 or WP_000346215.1 | -
Guanine Phosphoribosyltransferase | Guanine + 5-Phospho-alpha-D-ribose 1-diphosphate -> GMP + Diphosphate | cytosol | 2.4.2.22, 2.4.2.7, 2.4.2.8 | BF28_RS06740 or BF28_RS03115 | -
Hypoxanthine Phosphoribosyltransferase (Hypoxanthine) | Hypoxanthine + 5-Phospho-alpha-D-ribose 1-diphosphate -> IMP + Diphosphate | cytosol | 2.4.2.8 | BF28_RS03115 or BF28_RS06740 | -
uracil phosphoribosyltransferase | 5-Phospho-alpha-D-ribose 1-diphosphate + uracil -> Diphosphate + UMP | cytosol | 2.4.2.9 | BF28_RS11580 and (WP_000517539.1 or BF28_RS04345 or BF28_RS11580) | -